One subsystem of KBase model GCF_000300135.1, a genome-scale metabolic model of Leuconostoc carnosum JB16: 6 reactions and 7 genes.
The model file names no subsystems; reactions are grouped by the subsystem or pathway that their identifiers have in BiGG, VMH, KEGG or MetaCyc, so a group may be only a fragment of its pathway.

1. alpha,alpha-Trehalose:orthophosphate beta-D-glucosyltransferase, EC 2.4.1.64
   Phosphate + TRHL <=> D-Glucose + beta-D-Glucose 1-phosphate  (cytosol)
   Genes: C270_RS04920
   KEGG R06053

2. Maltose:phosphate 1-beta-D-glucosyltransferase, EC 2.4.1.8
   Phosphate + Maltose <=> D-Glucose + beta-D-Glucose 1-phosphate  (cytosol)
   Genes: C270_RS04920
   KEGG R06040

3. Maltodextrin glucosidase (maltotriose), EC 2.4.1.8, 3.2.1.20
   H2O + Amylotriose <=> D-Glucose + Maltose  (cytosol)
   Genes: C270_RS04270 and C270_RS04910 and C270_RS04900 and C270_RS00350

4. maltose glucohydrolase, EC 3.2.1.20
   H2O + Maltose => 2 D-Glucose  (cytosol)
   Genes: C270_RS04270 and C270_RS04900 and C270_RS04910 and C270_RS00350
   KEGG R06084

5. beta-D-Glucose 1-phosphate 1,6-phosphomutase, EC 5.4.2.6
   beta-D-Glucose 1-phosphate <=> beta-D-Glucose 6-phosphate  (cytosol)
   Genes: C270_RS04515
   KEGG R02728

6. sucrose:phosphate alpha-D-glucosyltransferase, EC 2.4.1.7
   Phosphate + Sucrose <=> D-Fructose + Glucose-1-phosphate  (cytosol)
   Genes: C270_RS02685
   KEGG R06034

Genes: C270_RS04270, C270_RS04900, C270_RS04910, C270_RS00350, C270_RS04920, C270_RS04515, C270_RS02685

Subsystem: Starch and sucrose metabolism